A KEGG organism pathway
Organism: Aliarcobacter butzleri 7h1h (Prokaryotes > Bacteria > Campylobacterota > Aliarcobacter)
Projected from a reference pathway through KEGG orthologs, so not all of it need apply to this organism.

[Interactions and regulation (reference wiring, genes placed by orthology)]
moaD/A7H1H_2264 [moaD] binds moeB.
moaD/A7H1H_2264 [moaD] activates moaE.
iscS activates moeB.
iscS activates thiI.

[Genes]
iscS (A7H1H_0604): cysteine desulfurase/aminotransferase (IscS/NifS) [K04487; EC 2.8.1.7]
mnmA1 (A7H1H_0485): tRNA (5-methylaminomethyl-2-thiouridylate)-methyltransferase [K00566; EC 2.8.1.13]
mnmA2 (A7H1H_0486): tRNA (5-methylaminomethyl-2-thiouridylate)-methyltransferase [K00566; EC 2.8.1.13]
moaE (A7H1H_1840): molybdopterin synthase, large subunit [K03635; EC 2.8.1.12]
moaA (A7H1H_0370): molybdenum cofactor biosynthesis protein A [K03639; EC 4.1.99.22]
moaD (A7H1H_1841): molybdopterin synthase, small subunit [K03636]
A7H1H_2264: hypothetical protein [K03636]
moeB (A7H1H_2255): molybdopterin biosynthesis protein [K21147; EC 2.7.7.80, 2.7.7.-, 2.8.1.11, 2.8.1.-]
moaC (A7H1H_2228): molybdenum cofactor biosynthesis protein C [K03637; EC 4.6.1.17]
mogA (A7H1H_1128): molybdopterin adenylyltransferase [K03831; EC 2.7.7.75]
thiI (A7H1H_1440): thiamine biosynthesis protein ThiI [K03151; EC 2.8.1.4]
thiS (A7H1H_0258): thiamine biosynthesis protein [K03154]

Name of this pathway: Sulfur relay system - Aliarcobacter butzleri 7h1h
KEGG pathway abl04122
Class: Genetic Information Processing > Folding, sorting and degradation
